Path2Models BMID000000142012: Thiamine metabolism
Organism: Paenibacillus sp. (strain JDR-2)
16 reactions and 16 genes.
The model assigns no subsystems; reactions are grouped by the KEGG pathway of their KEGG reaction, so a group may be only a fragment of its pathway. Arrows are two-way because the pipeline did not curate directions.

1. ATP:thiamine-diphosphate phosphotransferase, EC 2.7.4.15, 2.7.6.2
   Thiamin triphosphate + ADP <-> ATP + Thiamine diphosphate  (intracellular)
   Genes: Pjdr2_2646

2. ATP:thiamin-phosphate phosphotransferase, EC 2.7.4.16
   ATP + thiamine(1+) monophosphate(2-) <-> ADP + Thiamine diphosphate  (intracellular)
   Genes: Pjdr2_1020 or MetaCyc_GH5H_1079_MONOMER

3. ATP:thiamine diphosphotransferase, EC 2.7.6.2
   H(+) + AMP + Thiamine diphosphate <-> ATP + Thiamine  (intracellular)
   Genes: Pjdr2_2646

4. Thiamin hydrolase, EC 3.5.99.2
   H2O + Thiamine <-> H(+) + 4-amino-5-hydroxymethyl-2-methylpyrimidine + 5-(2-hydroxyethyl)-4-methylthiazole  (intracellular)
   Genes: Pjdr2_5407

5. R03472
   4-amino-5-hydroxymethyl-2-methylpyrimidine <-> 5-amino-1-(5-phosphonato-D-ribosyl)imidazol-3-ium  (intracellular)
   Genes: Pjdr2_0731

6. ATP:4-amino-5-hydroxymethyl-2-methylpyrimidine 5-phosphotransferase, EC 2.7.1.49
   H(+) + ADP + 4-amino-2-methyl-5-phosphonatomethylpyrimidine(2-) <-> ATP + 4-amino-5-hydroxymethyl-2-methylpyrimidine  (intracellular)
   Genes: Pjdr2_5398 or MetaCyc_GH5H_5501_MONOMER

7. ATP:4-methyl-5-(2-hydroxyethyl)-thiazole 2-phosphotransferase, EC 2.7.1.50
   H(+) + ADP + 4-methyl-5-(2-phosphonatooxyethyl)thiazole(2-) <-> ATP + 5-(2-hydroxyethyl)-4-methylthiazole  (intracellular)
   Genes: MetaCyc_GH5H_5505_MONOMER

8. Thiamin diphosphate phosphohydrolase, EC 3.6.1.15
   H2O + Thiamine diphosphate <-> H(+) + thiamine(1+) monophosphate(2-) + phosphate  (intracellular)
   Genes: Pjdr2_1020

9. 2-methyl-4-amino-5-hydroxymethylpyrimidine-diphosphate:4-methyl-5-(2-phosphoethyl)-thiazole 2-methyl-4-aminopyridine-5-methenyltransferase, EC 2.5.1.3
   H(+) + 2-Methyl-4-amino-5-hydroxymethylpyrimidine diphosphate + 4-methyl-5-(2-phosphonatooxyethyl)thiazole(2-) <-> diphosphate(3-) + thiamine(1+) monophosphate(2-)  (intracellular)
   Genes: Pjdr2_5402 or MetaCyc_GH5H_5505_MONOMER

10. Thiamin-triphosphate phosphohydrolase, EC 3.6.1.28
   Thiamin triphosphate + H2O <-> H(+) + Thiamine diphosphate + phosphate  (intracellular)
   Genes: Pjdr2_2646

11. glycine oxidase, EC 1.4.3.19
   2-iminoacetate <-> glycine  (intracellular)
   Genes: Pjdr2_5399

12. L-cysteine:[ThiI] sulfurtransferase, EC 2.8.1.7
   L-cysteine zwitterion + [Enzyme]-cysteine <-> L-alanine zwitterion + [Enzyme]-S-sulfanylcysteine  (intracellular)
   Genes: Pjdr2_3923 or Pjdr2_4357 or Pjdr2_4617

13. R07461
   [Enzyme]-S-sulfanylcysteine + C15813 <-> C15814  (intracellular)
   Genes: Pjdr2_3922

14. ATP:4-amino-2-methyl-5-phosphomethylpyrimidine phosphotransferase, EC 2.7.4.7
   2-Methyl-4-amino-5-hydroxymethylpyrimidine diphosphate + ADP <-> ATP + 4-amino-2-methyl-5-phosphonatomethylpyrimidine(2-)  (intracellular)
   Genes: Pjdr2_5398 or MetaCyc_GH5H_5501_MONOMER

15. 1-Deoxy-D-xylulose-5-phosphate pyruvate-lyase (carboxylating), EC 2.2.1.7
   H(+) + pyruvate + D-glyceraldehyde 3-phosphate <-> CO(2) + 1-deoxy-D-xylulose 5-phosphate(2-)  (intracellular)
   Genes: Pjdr2_2312 or MetaCyc_GH5H_2398_MONOMER

16. 2-(2-carboxy-4-methylthiazol-5-yl)ethyl phosphate isomerase, EC 5.3.99.10
   2-(2-carboxy-4-methylthiazol-5-yl)ethyl phosphate <-> (R,Z)- 2-(2-carboxy-4-methylthiazol-5(2H)-ylidene)ethyl phosphate  (intracellular)
   Genes: MetaCyc_GH5H_5505_MONOMER

Genes: Pjdr2_2646, Pjdr2_1020, MetaCyc_GH5H_1079_MONOMER, Pjdr2_5407, Pjdr2_5399, Pjdr2_3922, Pjdr2_3923, Pjdr2_4357, Pjdr2_4617, Pjdr2_0731, Pjdr2_5398, MetaCyc_GH5H_5501_MONOMER, Pjdr2_5402, MetaCyc_GH5H_5505_MONOMER, Pjdr2_2312, MetaCyc_GH5H_2398_MONOMER